Transport in an organism or community that the file does not name (part 73 of 102)
Subsystem of modelKMX_Amylase (edkerk/pcSecYeastSpecies), a genome-scale metabolic model of an organism or community that the file does not name. It holds 21476 reactions and 269 genes.
The model file names no subsystems; reactions are grouped by the subsystem or pathway that their identifiers have in BiGG, VMH, KEGG or MetaCyc, so a group may be only a fragment of its pathway.

- Glucose(3)Mannose(9)GlucoseNAc(2)-PP-dolichol [endoplasmic reticulum] + KLMA_20353 [endoplasmic reticulum] => dolichyl phosphate[endoplasmic reticulum] + KLMA_20353_G3M9 [endoplasmic reticulum]. KLMA_20353_ERNG_NG_OSTC_complex ER N-glycosylation, no gene assigned.
- KLMA_20353_sp [endoplasmic reticulum] => KLMA 20353 sp [cytoplasm]. KLMA_20353_export sp to cytosol, no gene assigned.
- 8 Ubiquitin for Transfer [cytoplasm] + KLMA_20353_M9_misf_G5 [endoplasmic reticulum] => 8 Ubiquitin [cytoplasm] + KLMA 20353 M9 misf G6 [cytoplasm]. KLMA_20353_M9_Survaliancecplx formation of misfoled protein_Yos9p_Hrd1p_Hrd3p, no gene assigned.
- KLMA 20353 M9 misf G6 [cytoplasm] => 2 N-acetyl-alpha-D-glucosamine 1-phosphate [cytoplasm] + 7 D-mannose [endoplasmic reticulum] + KLMA 20353 misfolding [cytoplasm]. KLMA 20353 M9 ERAD sec Dsk2p Rad23p Png1p Uba1p complex, no gene assigned.
- 2 H2O [cytoplasm] + 2 GTP [cytoplasm] + KLMA 20353 M8 GNG G4 mature[Golgi] [Golgi] => 2 H+ [cytoplasm] + 2 phosphate [cytoplasm] + 2 GDP [cytoplasm] + KLMA 20353 M8 GNG G4 mature COPI G1 [cytoplasm]. KLMA 20353 M8 GNG G4 mature GLER COPI formation Arf1p Gea1p Gea2p Rer1p Erd2p Cop1p Sec26p Sec27p Sec21p Ret2p Sec28p Ret3p, no gene assigned.
- KLMA 20353 M8 GNG G4 mature COPI G1 [cytoplasm] => KLMA_20353_mature [endoplasmic reticulum]. KLMA 20353 M8 GNG G4 mature GLER COPI uncoating and fission Rer1p Ret2p Cop1p Sec27p Sec21p Bet1p, no gene assigned.
- H2O [cytoplasm] + KLMA 20382 translocate 3 [cytoplasm] => KLMA_20382 [endoplasmic reticulum] + KLMA_20382_sp [endoplasmic reticulum]. KLMA_20382 Signal peptidase, no gene assigned.
- Glucose(3)Mannose(9)GlucoseNAc(2)-PP-dolichol [endoplasmic reticulum] + KLMA_20382 [endoplasmic reticulum] => dolichyl phosphate[endoplasmic reticulum] + KLMA_20382_G3M9 [endoplasmic reticulum]. KLMA_20382_ERNG_NG_OSTC_complex ER N-glycosylation, no gene assigned.
- KLMA_20382_sp [endoplasmic reticulum] => KLMA 20382 sp [cytoplasm]. KLMA_20382_export sp to cytosol, no gene assigned.
- 8 Ubiquitin for Transfer [cytoplasm] + KLMA_20382_M9_misf_G5 [endoplasmic reticulum] => 8 Ubiquitin [cytoplasm] + KLMA 20382 M9 misf G6 [cytoplasm]. KLMA 20382 M9 ERADM sec Sbh1p Sss1p Ssh1p Cdc48p Ubx2p Ufd1p Npl4p complex, no gene assigned.
- KLMA 20382 M9 misf G6 [cytoplasm] => 2 N-acetyl-alpha-D-glucosamine 1-phosphate [cytoplasm] + 7 D-mannose [endoplasmic reticulum] + KLMA 20382 misfolding [cytoplasm]. KLMA 20382 M9 ERAD sec Dsk2p Rad23p Png1p Uba1p complex, no gene assigned.
- 2 H2O [cytoplasm] + 2 GTP [cytoplasm] + KLMA 20382 M8 GNG G4 mature[Golgi] [Golgi] => 2 H+ [cytoplasm] + 2 phosphate [cytoplasm] + 2 GDP [cytoplasm] + KLMA 20382 M8 GNG G4 mature COPI G1 [cytoplasm]. KLMA 20382 M8 GNG G4 mature GLER COPI formation Arf1p Gea1p Gea2p Rer1p Erd2p Cop1p Sec26p Sec27p Sec21p Ret2p Sec28p Ret3p, no gene assigned.
- KLMA 20382 M8 GNG G4 mature COPI G1 [cytoplasm] => KLMA_20382_mature [endoplasmic reticulum]. KLMA 20382 M8 GNG G4 mature GLER COPI uncoating and fission Rer1p Ret2p Cop1p Sec27p Sec21p Bet1p, no gene assigned.
- KLMA_20382_mature [endoplasmic reticulum] => KLMA_20382_folding [endoplasmic reticulum membrane]. KLMA_20382_M8_GNG_G4_mature_GLER3_final demand, no gene assigned.
- KLMA 20419 peptide [cytoplasm] => KLMA_20419_peptide [lipid particle]. Importing KLMA_20419 into lp, no gene assigned.
- KLMA_20419_subunit [lipid particle] => KLMA 20419 subunit [cytoplasm]. export KLMA_20419 subunit from lp, no gene assigned.
- H2O [cytoplasm] + KLMA 20497 translocate 3 [cytoplasm] => KLMA_20497 [endoplasmic reticulum] + KLMA_20497_sp [endoplasmic reticulum]. KLMA_20497 Signal peptidase, no gene assigned.
- 2 Glucose(3)Mannose(9)GlucoseNAc(2)-PP-dolichol [endoplasmic reticulum] + KLMA_20497 [endoplasmic reticulum] => 2 dolichyl phosphate[endoplasmic reticulum] + KLMA_20497_G3M9 [endoplasmic reticulum]. KLMA_20497_ERNG_NG_OSTC_complex ER N-glycosylation, no gene assigned.
- KLMA_20497_sp [endoplasmic reticulum] => KLMA 20497 sp [cytoplasm]. KLMA_20497_export sp to cytosol, no gene assigned.
- 8 Ubiquitin for Transfer [cytoplasm] + KLMA_20497_M9_misf_G5 [endoplasmic reticulum] => 8 Ubiquitin [cytoplasm] + KLMA 20497 M9 misf G6 [cytoplasm]. KLMA 20497 M9 ERADM sec Sbh1p Sss1p Ssh1p Cdc48p Ubx2p Ufd1p Npl4p complex, no gene assigned.
- KLMA 20497 M9 misf G6 [cytoplasm] => 4 N-acetyl-alpha-D-glucosamine 1-phosphate [cytoplasm] + 14 D-mannose [endoplasmic reticulum] + KLMA 20497 misfolding [cytoplasm]. KLMA 20497 M9 ERAD sec Dsk2p Rad23p Png1p Uba1p complex, no gene assigned.
- 2 H2O [cytoplasm] + 2 GTP [cytoplasm] + KLMA 20497 M8 GNG G4 mature[Golgi] [Golgi] => 2 H+ [cytoplasm] + 2 phosphate [cytoplasm] + 2 GDP [cytoplasm] + KLMA 20497 M8 GNG G4 mature COPI G1 [cytoplasm]. KLMA 20497 M8 GNG G4 mature GLER COPI formation Arf1p Gea1p Gea2p Rer1p Erd2p Cop1p Sec26p Sec27p Sec21p Ret2p Sec28p Ret3p, no gene assigned.
- KLMA 20497 M8 GNG G4 mature COPI G1 [cytoplasm] => KLMA_20497_mature [endoplasmic reticulum]. KLMA 20497 M8 GNG G4 mature GLER COPI uncoating and fission Rer1p Ret2p Cop1p Sec27p Sec21p Bet1p, no gene assigned.
- KLMA_20497_mature [endoplasmic reticulum] => KLMA_20497_folding [endoplasmic reticulum membrane]. KLMA_20497_M8_GNG_G4_mature_GLER3_final demand, no gene assigned.
- KLMA_40137_folding [endoplasmic reticulum] + KLMA_60108_folding [endoplasmic reticulum] + KLMA_10478_folding [endoplasmic reticulum] + KLMA_40599_folding [endoplasmic reticulum membrane] + KLMA_20497_folding [endoplasmic reticulum membrane] => sec_GPIR_complex [endoplasmic reticulum membrane]. sec_GPIR_complex_formation, no gene assigned.
- H2O [cytoplasm] + KLMA 20518 translocate 3 [cytoplasm] => KLMA_20518 [endoplasmic reticulum] + KLMA_20518_sp [endoplasmic reticulum]. KLMA_20518 Signal peptidase, no gene assigned.
- 4 Glucose(3)Mannose(9)GlucoseNAc(2)-PP-dolichol [endoplasmic reticulum] + KLMA_20518 [endoplasmic reticulum] => 4 dolichyl phosphate[endoplasmic reticulum] + KLMA_20518_G3M9 [endoplasmic reticulum]. KLMA_20518_ERNG_NG_OSTC_complex ER N-glycosylation, no gene assigned.
- KLMA_20518_sp [endoplasmic reticulum] => KLMA 20518 sp [cytoplasm]. KLMA_20518_export sp to cytosol, no gene assigned.
- 8 Ubiquitin for Transfer [cytoplasm] + KLMA_20518_M9_misf_G5 [endoplasmic reticulum] => 8 Ubiquitin [cytoplasm] + KLMA 20518 M9 misf G6 [cytoplasm]. KLMA 20518 M9 ERADM sec Sbh1p Sss1p Ssh1p Cdc48p Ubx2p Ufd1p Npl4p complex, no gene assigned.
- KLMA 20518 M9 misf G6 [cytoplasm] => 8 N-acetyl-alpha-D-glucosamine 1-phosphate [cytoplasm] + 28 D-mannose [endoplasmic reticulum] + KLMA 20518 misfolding [cytoplasm]. KLMA 20518 M9 ERAD sec Dsk2p Rad23p Png1p Uba1p complex, no gene assigned.
- 2 H2O [cytoplasm] + 2 GTP [cytoplasm] + KLMA 20518 M8 GNG G4 mature[Golgi] [Golgi] => 2 H+ [cytoplasm] + 2 phosphate [cytoplasm] + 2 GDP [cytoplasm] + KLMA 20518 M8 GNG G4 mature COPI G1 [cytoplasm]. KLMA 20518 M8 GNG G4 mature GLER COPI formation Arf1p Gea1p Gea2p Rer1p Erd2p Cop1p Sec26p Sec27p Sec21p Ret2p Sec28p Ret3p, no gene assigned.
- KLMA 20518 M8 GNG G4 mature COPI G1 [cytoplasm] => KLMA_20518_mature [endoplasmic reticulum]. KLMA 20518 M8 GNG G4 mature GLER COPI uncoating and fission Rer1p Ret2p Cop1p Sec27p Sec21p Bet1p, no gene assigned.
- 6 ATP [cytoplasm] + 6 H2O [cytoplasm] + KLMA 20562 translocate 3 [cytoplasm] => 6 H+ [cytoplasm] + 6 ADP [cytoplasm] + 6 phosphate [cytoplasm] + KLMA_20562 [endoplasmic reticulum]. KLMA_20562_Post_translation_PSTA_sec_BIP_NEFS_complex, no gene assigned.
- 8 Ubiquitin for Transfer [cytoplasm] + KLMA_20562_misf_G5 [endoplasmic reticulum] => 8 Ubiquitin [cytoplasm] + KLMA 20562 misf G6 [cytoplasm]. KLMA_20562_Survaliancecplx formation of misfoled protein_Yos9p_Hrd1p_Hrd3p, no gene assigned.
- 2 H2O [cytoplasm] + 2 GTP [cytoplasm] + KLMA 20562 mature[Golgi] [Golgi] => 2 H+ [cytoplasm] + 2 phosphate [cytoplasm] + 2 GDP [cytoplasm] + KLMA 20562 mature COPI G1 [cytoplasm]. KLMA 20562 mature GLER COPI formation Arf1p Gea1p Gea2p Rer1p Erd2p Cop1p Sec26p Sec27p Sec21p Ret2p Sec28p Ret3p, no gene assigned.
- KLMA 20562 mature COPI G1 [cytoplasm] => KLMA_20562_mature [endoplasmic reticulum]. KLMA 20562 mature GLER COPI uncoating and fission Rer1p Ret2p Cop1p Sec27p Sec21p Bet1p, no gene assigned.
- H2O [cytoplasm] + KLMA 20667 translocate 3 [cytoplasm] => KLMA_20667 [endoplasmic reticulum] + KLMA_20667_sp [endoplasmic reticulum]. KLMA_20667 Signal peptidase, no gene assigned.
- KLMA_20667_sp [endoplasmic reticulum] => KLMA 20667 sp [cytoplasm]. KLMA_20667_export sp to cytosol, no gene assigned.
- 8 Ubiquitin for Transfer [cytoplasm] + KLMA_20667_DSB_M9_misf_G5 [endoplasmic reticulum] => 8 Ubiquitin [cytoplasm] + KLMA 20667 DSB M9 misf G6 [cytoplasm]. KLMA_20667_DSB_M9_Survaliancecplx formation of misfoled protein_Yos9p_Hrd1p_Hrd3p, no gene assigned.
- KLMA 20667 DSB M9 misf G6 [cytoplasm] => 10 N-acetyl-alpha-D-glucosamine 1-phosphate [cytoplasm] + 35 D-mannose [endoplasmic reticulum] + KLMA 20667 misfolding [cytoplasm]. KLMA 20667 DSB M9 ERAD sec Dsk2p Rad23p Png1p Uba1p complex, no gene assigned.
- 2 H2O [cytoplasm] + 2 GTP [cytoplasm] + KLMA 20667 DSB M8 GNG G4 mature[Golgi] [Golgi] => 2 H+ [cytoplasm] + 2 phosphate [cytoplasm] + 2 GDP [cytoplasm] + KLMA 20667 DSB M8 GNG G4 mature COPI G1 [cytoplasm]. KLMA 20667 DSB M8 GNG G4 mature GLER COPI formation Arf1p Gea1p Gea2p Rer1p Erd2p Cop1p Sec26p Sec27p Sec21p Ret2p Sec28p Ret3p, no gene assigned.
- KLMA 20667 DSB M8 GNG G4 mature COPI G1 [cytoplasm] => KLMA_20667_mature [endoplasmic reticulum]. KLMA 20667 DSB M8 GNG G4 mature GLER COPI uncoating and fission Rer1p Ret2p Cop1p Sec27p Sec21p Bet1p, no gene assigned.
- KLMA_20667_mature [endoplasmic reticulum] => KLMA_20667_folding [endoplasmic reticulum membrane]. KLMA_20667_DSB_M8_GNG_G4_mature_GLER3_final demand, no gene assigned.
- KLMA_10049_folding [endoplasmic reticulum] + KLMA_80182_folding [cell envelope] + KLMA_20667_folding [endoplasmic reticulum membrane] => sec_PDI1_ERV2_Ero1p_complex [endoplasmic reticulum]. sec_PDI1_ERV2_Ero1p_complex_formation, no gene assigned.
- KLMA_10049_folding [endoplasmic reticulum] + KLMA_20667_folding [endoplasmic reticulum membrane] => sec_pdi1p_ero1p_complex [endoplasmic reticulum]. sec_pdi1p_ero1p_complex_formation, no gene assigned.
- KLMA 30127 peptide [cytoplasm] => KLMA 30127 peptide [vacuole]. Importing KLMA_30127 into v, no gene assigned.
- KLMA 30127 subunit [vacuole] => KLMA 30127 subunit [cytoplasm]. export KLMA_30127 subunit from v, no gene assigned.
- H2O [cytoplasm] + KLMA 30141 translocate 3 [cytoplasm] => KLMA_30141 [endoplasmic reticulum] + KLMA_30141_sp [endoplasmic reticulum]. KLMA_30141 Signal peptidase, no gene assigned.
- KLMA_30141_sp [endoplasmic reticulum] => KLMA 30141 sp [cytoplasm]. KLMA_30141_export sp to cytosol, no gene assigned.
- 8 Ubiquitin for Transfer [cytoplasm] + KLMA_30141_misf_G5 [endoplasmic reticulum] => 8 Ubiquitin [cytoplasm] + KLMA 30141 misf G6 [cytoplasm]. KLMA_30141_Survaliancecplx formation of misfoled protein_Yos9p_Hrd1p_Hrd3p, no gene assigned.
- H2O [cytoplasm] + GTP [cytoplasm] + KLMA 30141 mature[Golgi] [Golgi] => H+ [cytoplasm] + phosphate [cytoplasm] + GDP [cytoplasm] + KLMA_30141_folding [cell envelope]. KLMA 30141 mature LDSV Arf1p Sec3p Sec5p Sec6p Sec8p Sec10p Sec15p Exo70p Exo84p Sec4p Chc1p Clc1p, no gene assigned.
- 5 ATP [cytoplasm] + 5 H2O [cytoplasm] + KLMA 30248 translocate 3 [cytoplasm] => 5 H+ [cytoplasm] + 5 ADP [cytoplasm] + 5 phosphate [cytoplasm] + KLMA_30248 [endoplasmic reticulum]. KLMA_30248_Post_translation_PSTA_sec_BIP_NEFS_complex, no gene assigned.
- 8 Ubiquitin for Transfer [cytoplasm] + KLMA_30248_misf_G5 [endoplasmic reticulum] => 8 Ubiquitin [cytoplasm] + KLMA 30248 misf G6 [cytoplasm]. KLMA_30248_Survaliancecplx formation of misfoled protein_Yos9p_Hrd1p_Hrd3p, no gene assigned.
- 15 ATP [cytoplasm] + 15 H2O [cytoplasm] + KLMA 30417 translocate 3 [cytoplasm] => 15 H+ [cytoplasm] + 15 ADP [cytoplasm] + 15 phosphate [cytoplasm] + KLMA_30417 [endoplasmic reticulum]. KLMA_30417_Post_translation_PSTA_sec_BIP_NEFS_complex, no gene assigned.
- 8 Ubiquitin for Transfer [cytoplasm] + KLMA_30417_misf_G5 [endoplasmic reticulum] => 8 Ubiquitin [cytoplasm] + KLMA 30417 misf G6 [cytoplasm]. KLMA_30417_Survaliancecplx formation of misfoled protein_Yos9p_Hrd1p_Hrd3p, no gene assigned.
- 2 H2O [cytoplasm] + 2 GTP [cytoplasm] + KLMA 30417 mature[Golgi] [Golgi] => 2 H+ [cytoplasm] + 2 phosphate [cytoplasm] + 2 GDP [cytoplasm] + KLMA 30417 mature COPI G1 [cytoplasm]. KLMA 30417 mature GLER COPI formation Arf1p Gea1p Gea2p Rer1p Erd2p Cop1p Sec26p Sec27p Sec21p Ret2p Sec28p Ret3p, no gene assigned.
- KLMA 30417 mature COPI G1 [cytoplasm] => KLMA_30417_mature [endoplasmic reticulum]. KLMA 30417 mature GLER COPI uncoating and fission Rer1p Ret2p Cop1p Sec27p Sec21p Bet1p, no gene assigned.
- KLMA_30417_mature [endoplasmic reticulum] => KLMA_30417_folding [endoplasmic reticulum membrane]. KLMA_30417_mature_GLER3_final demand, no gene assigned.
- 8 ATP [cytoplasm] + 8 H2O [cytoplasm] + KLMA 30483 translocate 3 [cytoplasm] => 8 H+ [cytoplasm] + 8 ADP [cytoplasm] + 8 phosphate [cytoplasm] + KLMA_30483 [endoplasmic reticulum]. KLMA_30483_Post_translation_PSTA_sec_BIP_NEFS_complex, no gene assigned.
- 8 Ubiquitin for Transfer [cytoplasm] + KLMA_30483_misf_G5 [endoplasmic reticulum] => 8 Ubiquitin [cytoplasm] + KLMA 30483 misf G6 [cytoplasm]. KLMA_30483_ERADM_sec_Sbh1p_Sss1p_Ssh1p_Cdc48p_Ubx2p_Ufd1p_Npl4p_complex, no gene assigned.
- 2 H2O [cytoplasm] + 2 GTP [cytoplasm] + KLMA 30483 mature[Golgi] [Golgi] => 2 H+ [cytoplasm] + 2 phosphate [cytoplasm] + 2 GDP [cytoplasm] + KLMA 30483 mature COPI G1 [cytoplasm]. KLMA 30483 mature GLER COPI formation Arf1p Gea1p Gea2p Rer1p Erd2p Cop1p Sec26p Sec27p Sec21p Ret2p Sec28p Ret3p, no gene assigned.
- KLMA 30483 mature COPI G1 [cytoplasm] => KLMA_30483_mature [endoplasmic reticulum]. KLMA 30483 mature GLER COPI uncoating and fission Rer1p Ret2p Cop1p Sec27p Sec21p Bet1p, no gene assigned.
- KLMA_30483_mature [endoplasmic reticulum] => KLMA_30483_folding [endoplasmic reticulum membrane]. KLMA_30483_mature_GLER3_final demand, no gene assigned.
- H2O [cytoplasm] + KLMA 30502 translocate 3 [cytoplasm] => KLMA_30502 [endoplasmic reticulum] + KLMA_30502_sp [endoplasmic reticulum]. KLMA_30502 Signal peptidase, no gene assigned.
- 5 dolichyl D-mannosyl phosphate [endoplasmic reticulum] + KLMA_30502 [endoplasmic reticulum] => 5 dolichyl phosphate[endoplasmic reticulum] + KLMA_30502_OG_M1 [endoplasmic reticulum]. KLMA_30502_OG_EROG_Pmt2p_Pmt5p_Pmt1p_Pmt6p_Pmt4p_Pmt3p_complex ER O-glycosylation, no gene assigned.
- 5 Glucose(3)Mannose(9)GlucoseNAc(2)-PP-dolichol [endoplasmic reticulum] + KLMA_30502_OG_M1 [endoplasmic reticulum] => 5 dolichyl phosphate[endoplasmic reticulum] + KLMA_30502_OG_M1_G3M9 [endoplasmic reticulum]. KLMA_30502_OG_M1_ERNG_NG_OSTC_complex ER N-glycosylation, no gene assigned.
- KLMA_30502_sp [endoplasmic reticulum] => KLMA 30502 sp [cytoplasm]. KLMA_30502_export sp to cytosol, no gene assigned.
- 8 Ubiquitin for Transfer [cytoplasm] + KLMA_30502_OG_M1_M9_misf_G5 [endoplasmic reticulum] => 8 Ubiquitin [cytoplasm] + KLMA 30502 OG M1 M9 misf G6 [cytoplasm]. KLMA 30502 OG M1 M9 ERADM sec Sbh1p Sss1p Ssh1p Cdc48p Ubx2p Ufd1p Npl4p complex, no gene assigned.
- KLMA 30502 OG M1 M9 misf G6 [cytoplasm] => 10 N-acetyl-alpha-D-glucosamine 1-phosphate [cytoplasm] + 40 D-mannose [endoplasmic reticulum] + KLMA 30502 misfolding [cytoplasm]. KLMA 30502 OG M1 M9 ERAD sec Dsk2p Rad23p Png1p Uba1p complex, no gene assigned.
- 2 H2O [cytoplasm] + 2 GTP [cytoplasm] + KLMA 30502 OG M1 M8 GNG G4 GOG G2 mature[Golgi] [Golgi] => 2 H+ [cytoplasm] + 2 phosphate [cytoplasm] + 2 GDP [cytoplasm] + KLMA 30502 OG M1 M8 GNG G4 GOG G2 mature COPI G1 [cytoplasm]. KLMA 30502 OG M1 M8 GNG G4 GOG G2 mature GLER COPI formation Arf1p Gea1p Gea2p Rer1p Erd2p Cop1p Sec26p Sec27p Sec21p Ret2p Sec28p Ret3p, no gene assigned.
- KLMA 30502 OG M1 M8 GNG G4 GOG G2 mature COPI G1 [cytoplasm] => KLMA_30502_mature [endoplasmic reticulum]. KLMA 30502 OG M1 M8 GNG G4 GOG G2 mature GLER COPI uncoating and fission Rer1p Ret2p Cop1p Sec27p Sec21p Bet1p, no gene assigned.
- KLMA_30502_mature [endoplasmic reticulum] => KLMA_30502_folding [endoplasmic reticulum membrane]. KLMA_30502_OG_M1_M8_GNG_G4_GOG_G2_mature_GLER3_final demand, no gene assigned.
- H2O [cytoplasm] + KLMA 30512 translocate 3 [cytoplasm] => KLMA_30512 [endoplasmic reticulum] + KLMA_30512_sp [endoplasmic reticulum]. KLMA_30512 Signal peptidase, no gene assigned.
- Glucose(3)Mannose(9)GlucoseNAc(2)-PP-dolichol [endoplasmic reticulum] + KLMA_30512 [endoplasmic reticulum] => dolichyl phosphate[endoplasmic reticulum] + KLMA_30512_G3M9 [endoplasmic reticulum]. KLMA_30512_ERNG_NG_OSTC_complex ER N-glycosylation, no gene assigned.
- KLMA_30512_sp [endoplasmic reticulum] => KLMA 30512 sp [cytoplasm]. KLMA_30512_export sp to cytosol, no gene assigned.
- 8 Ubiquitin for Transfer [cytoplasm] + KLMA_30512_M9_misf_G5 [endoplasmic reticulum] => 8 Ubiquitin [cytoplasm] + KLMA 30512 M9 misf G6 [cytoplasm]. KLMA 30512 M9 ERADM sec Sbh1p Sss1p Ssh1p Cdc48p Ubx2p Ufd1p Npl4p complex, no gene assigned.
- KLMA 30512 M9 misf G6 [cytoplasm] => 2 N-acetyl-alpha-D-glucosamine 1-phosphate [cytoplasm] + 7 D-mannose [endoplasmic reticulum] + KLMA 30512 misfolding [cytoplasm]. KLMA 30512 M9 ERAD sec Dsk2p Rad23p Png1p Uba1p complex, no gene assigned.
- 2 H2O [cytoplasm] + 2 GTP [cytoplasm] + KLMA 30512 M8 GNG G4 mature[Golgi] [Golgi] => 2 H+ [cytoplasm] + 2 phosphate [cytoplasm] + 2 GDP [cytoplasm] + KLMA 30512 M8 GNG G4 mature COPI G1 [cytoplasm]. KLMA 30512 M8 GNG G4 mature GLER COPI formation Arf1p Gea1p Gea2p Rer1p Erd2p Cop1p Sec26p Sec27p Sec21p Ret2p Sec28p Ret3p, no gene assigned.
- KLMA 30512 M8 GNG G4 mature COPI G1 [cytoplasm] => KLMA_30512_mature [endoplasmic reticulum]. KLMA 30512 M8 GNG G4 mature GLER COPI uncoating and fission Rer1p Ret2p Cop1p Sec27p Sec21p Bet1p, no gene assigned.
- H2O [cytoplasm] + KLMA 40137 translocate 3 [cytoplasm] => KLMA_40137 [endoplasmic reticulum] + KLMA_40137_sp [endoplasmic reticulum]. KLMA_40137 Signal peptidase, no gene assigned.
- Glucose(3)Mannose(9)GlucoseNAc(2)-PP-dolichol [endoplasmic reticulum] + KLMA_40137 [endoplasmic reticulum] => dolichyl phosphate[endoplasmic reticulum] + KLMA_40137_G3M9 [endoplasmic reticulum]. KLMA_40137_ERNG_NG_OSTC_complex ER N-glycosylation, no gene assigned.
- KLMA_40137_sp [endoplasmic reticulum] => KLMA 40137 sp [cytoplasm]. KLMA_40137_export sp to cytosol, no gene assigned.
- 8 Ubiquitin for Transfer [cytoplasm] + KLMA_40137_M9_misf_G5 [endoplasmic reticulum] => 8 Ubiquitin [cytoplasm] + KLMA 40137 M9 misf G6 [cytoplasm]. KLMA 40137 M9 ERADM sec Sbh1p Sss1p Ssh1p Cdc48p Ubx2p Ufd1p Npl4p complex, no gene assigned.
- KLMA 40137 M9 misf G6 [cytoplasm] => 2 N-acetyl-alpha-D-glucosamine 1-phosphate [cytoplasm] + 7 D-mannose [endoplasmic reticulum] + KLMA 40137 misfolding [cytoplasm]. KLMA 40137 M9 ERAD sec Dsk2p Rad23p Png1p Uba1p complex, no gene assigned.
- 2 H2O [cytoplasm] + 2 GTP [cytoplasm] + KLMA 40137 M8 GNG G4 mature[Golgi] [Golgi] => 2 H+ [cytoplasm] + 2 phosphate [cytoplasm] + 2 GDP [cytoplasm] + KLMA 40137 M8 GNG G4 mature COPI G1 [cytoplasm]. KLMA 40137 M8 GNG G4 mature GLER COPI formation Arf1p Gea1p Gea2p Rer1p Erd2p Cop1p Sec26p Sec27p Sec21p Ret2p Sec28p Ret3p, no gene assigned.
- KLMA 40137 M8 GNG G4 mature COPI G1 [cytoplasm] => KLMA_40137_mature [endoplasmic reticulum]. KLMA 40137 M8 GNG G4 mature GLER COPI uncoating and fission Rer1p Ret2p Cop1p Sec27p Sec21p Bet1p, no gene assigned.
- 4 ATP [cytoplasm] + 4 H2O [cytoplasm] + KLMA 40289 translocate 3 [cytoplasm] => 4 H+ [cytoplasm] + 4 ADP [cytoplasm] + 4 phosphate [cytoplasm] + KLMA_40289 [endoplasmic reticulum]. KLMA_40289_Post_translation_PSTA_sec_BIP_NEFS_complex, no gene assigned.
- 8 Ubiquitin for Transfer [cytoplasm] + KLMA_40289_misf_G5 [endoplasmic reticulum] => 8 Ubiquitin [cytoplasm] + KLMA 40289 misf G6 [cytoplasm]. KLMA_40289_Survaliancecplx formation of misfoled protein_Yos9p_Hrd1p_Hrd3p, no gene assigned.
- 4 ATP [cytoplasm] + 4 H2O [cytoplasm] + KLMA 40448 translocate 3 [cytoplasm] => 4 H+ [cytoplasm] + 4 ADP [cytoplasm] + 4 phosphate [cytoplasm] + KLMA_40448 [endoplasmic reticulum]. KLMA_40448_Post_translation_PSTA_sec_BIP_NEFS_complex, no gene assigned.
- 8 Ubiquitin for Transfer [cytoplasm] + KLMA_40448_misf_G5 [endoplasmic reticulum] => 8 Ubiquitin [cytoplasm] + KLMA 40448 misf G6 [cytoplasm]. KLMA_40448_Survaliancecplx formation of misfoled protein_Yos9p_Hrd1p_Hrd3p, no gene assigned.
- 2 H2O [cytoplasm] + 2 GTP [cytoplasm] + KLMA 40448 mature[Golgi] [Golgi] => 2 H+ [cytoplasm] + 2 phosphate [cytoplasm] + 2 GDP [cytoplasm] + KLMA 40448 mature COPI G1 [cytoplasm]. KLMA 40448 mature GLER COPI formation Arf1p Gea1p Gea2p Rer1p Erd2p Cop1p Sec26p Sec27p Sec21p Ret2p Sec28p Ret3p, no gene assigned.
- KLMA 40448 mature COPI G1 [cytoplasm] => KLMA_40448_mature [endoplasmic reticulum]. KLMA 40448 mature GLER COPI uncoating and fission Rer1p Ret2p Cop1p Sec27p Sec21p Bet1p, no gene assigned.
- H2O [cytoplasm] + KLMA 40481 translocate 3 [cytoplasm] => KLMA_40481 [endoplasmic reticulum] + KLMA_40481_sp [endoplasmic reticulum]. KLMA_40481 Signal peptidase, no gene assigned.
- dolichyl D-mannosyl phosphate [endoplasmic reticulum] + KLMA_40481 [endoplasmic reticulum] => dolichyl phosphate[endoplasmic reticulum] + KLMA_40481_OG_M1 [endoplasmic reticulum]. KLMA_40481_OG_EROG_Pmt2p_Pmt5p_Pmt1p_Pmt6p_Pmt4p_Pmt3p_complex ER O-glycosylation, no gene assigned.
- 4 Glucose(3)Mannose(9)GlucoseNAc(2)-PP-dolichol [endoplasmic reticulum] + KLMA_40481_OG_M1 [endoplasmic reticulum] => 4 dolichyl phosphate[endoplasmic reticulum] + KLMA_40481_OG_M1_G3M9 [endoplasmic reticulum]. KLMA_40481_OG_M1_ERNG_NG_OSTC_complex ER N-glycosylation, no gene assigned.
- KLMA_40481_sp [endoplasmic reticulum] => KLMA 40481 sp [cytoplasm]. KLMA_40481_export sp to cytosol, no gene assigned.
- 8 Ubiquitin for Transfer [cytoplasm] + KLMA_40481_OG_M1_M9_misf_G5 [endoplasmic reticulum] => 8 Ubiquitin [cytoplasm] + KLMA 40481 OG M1 M9 misf G6 [cytoplasm]. KLMA_40481_OG_M1_M9_Survaliancecplx formation of misfoled protein_Yos9p_Hrd1p_Hrd3p, no gene assigned.
- KLMA 40481 OG M1 M9 misf G6 [cytoplasm] => 8 N-acetyl-alpha-D-glucosamine 1-phosphate [cytoplasm] + 29 D-mannose [endoplasmic reticulum] + KLMA 40481 misfolding [cytoplasm]. KLMA 40481 OG M1 M9 ERAD sec Dsk2p Rad23p Png1p Uba1p complex, no gene assigned.
- 2 H2O [cytoplasm] + 2 GTP [cytoplasm] + KLMA 40481 OG M1 M8 GNG G4 GOG G2 mature[Golgi] [Golgi] => 2 H+ [cytoplasm] + 2 phosphate [cytoplasm] + 2 GDP [cytoplasm] + KLMA 40481 OG M1 M8 GNG G4 GOG G2 mature COPI G1 [cytoplasm]. KLMA 40481 OG M1 M8 GNG G4 GOG G2 mature GLER COPI formation Arf1p Gea1p Gea2p Rer1p Erd2p Cop1p Sec26p Sec27p Sec21p Ret2p Sec28p Ret3p, no gene assigned.
- KLMA 40481 OG M1 M8 GNG G4 GOG G2 mature COPI G1 [cytoplasm] => KLMA_40481_mature [endoplasmic reticulum]. KLMA 40481 OG M1 M8 GNG G4 GOG G2 mature GLER COPI uncoating and fission Rer1p Ret2p Cop1p Sec27p Sec21p Bet1p, no gene assigned.
- H2O [cytoplasm] + KLMA 40599 translocate 3 [cytoplasm] => KLMA_40599 [endoplasmic reticulum] + KLMA_40599_sp [endoplasmic reticulum]. KLMA_40599 Signal peptidase, no gene assigned.
- 2 Glucose(3)Mannose(9)GlucoseNAc(2)-PP-dolichol [endoplasmic reticulum] + KLMA_40599 [endoplasmic reticulum] => 2 dolichyl phosphate[endoplasmic reticulum] + KLMA_40599_G3M9 [endoplasmic reticulum]. KLMA_40599_ERNG_NG_OSTC_complex ER N-glycosylation, no gene assigned.
- KLMA_40599_sp [endoplasmic reticulum] => KLMA 40599 sp [cytoplasm]. KLMA_40599_export sp to cytosol, no gene assigned.
- 8 Ubiquitin for Transfer [cytoplasm] + KLMA_40599_M9_misf_G5 [endoplasmic reticulum] => 8 Ubiquitin [cytoplasm] + KLMA 40599 M9 misf G6 [cytoplasm]. KLMA 40599 M9 ERADM sec Sbh1p Sss1p Ssh1p Cdc48p Ubx2p Ufd1p Npl4p complex, no gene assigned.
- KLMA 40599 M9 misf G6 [cytoplasm] => 4 N-acetyl-alpha-D-glucosamine 1-phosphate [cytoplasm] + 14 D-mannose [endoplasmic reticulum] + KLMA 40599 misfolding [cytoplasm]. KLMA 40599 M9 ERAD sec Dsk2p Rad23p Png1p Uba1p complex, no gene assigned.
- 2 H2O [cytoplasm] + 2 GTP [cytoplasm] + KLMA 40599 M8 GNG G4 mature[Golgi] [Golgi] => 2 H+ [cytoplasm] + 2 phosphate [cytoplasm] + 2 GDP [cytoplasm] + KLMA 40599 M8 GNG G4 mature COPI G1 [cytoplasm]. KLMA 40599 M8 GNG G4 mature GLER COPI formation Arf1p Gea1p Gea2p Rer1p Erd2p Cop1p Sec26p Sec27p Sec21p Ret2p Sec28p Ret3p, no gene assigned.
- KLMA 40599 M8 GNG G4 mature COPI G1 [cytoplasm] => KLMA_40599_mature [endoplasmic reticulum]. KLMA 40599 M8 GNG G4 mature GLER COPI uncoating and fission Rer1p Ret2p Cop1p Sec27p Sec21p Bet1p, no gene assigned.
- KLMA_40599_mature [endoplasmic reticulum] => KLMA_40599_folding [endoplasmic reticulum membrane]. KLMA_40599_M8_GNG_G4_mature_GLER3_final demand, no gene assigned.
- 16 ATP [cytoplasm] + 16 H2O [cytoplasm] + KLMA 40601 translocate 3 [cytoplasm] => 16 H+ [cytoplasm] + 16 ADP [cytoplasm] + 16 phosphate [cytoplasm] + KLMA_40601 [endoplasmic reticulum]. KLMA_40601_Post_translation_PSTA_sec_BIP_NEFS_complex, no gene assigned.
- 8 Ubiquitin for Transfer [cytoplasm] + KLMA_40601_misf_G5 [endoplasmic reticulum] => 8 Ubiquitin [cytoplasm] + KLMA 40601 misf G6 [cytoplasm]. KLMA_40601_Survaliancecplx formation of misfoled protein_Yos9p_Hrd1p_Hrd3p, no gene assigned.
- 2 H2O [cytoplasm] + 2 GTP [cytoplasm] + KLMA 40601 mature[Golgi] [Golgi] => 2 H+ [cytoplasm] + 2 phosphate [cytoplasm] + 2 GDP [cytoplasm] + KLMA 40601 mature COPI G1 [cytoplasm]. KLMA 40601 mature GLER COPI formation Arf1p Gea1p Gea2p Rer1p Erd2p Cop1p Sec26p Sec27p Sec21p Ret2p Sec28p Ret3p, no gene assigned.
- KLMA 40601 mature COPI G1 [cytoplasm] => KLMA_40601_mature [endoplasmic reticulum]. KLMA 40601 mature GLER COPI uncoating and fission Rer1p Ret2p Cop1p Sec27p Sec21p Bet1p, no gene assigned.
- H2O [cytoplasm] + KLMA 40604 translocate 3 [cytoplasm] => KLMA_40604 [endoplasmic reticulum] + KLMA_40604_sp [endoplasmic reticulum]. KLMA_40604 Signal peptidase, no gene assigned.
- KLMA_40604_sp [endoplasmic reticulum] => KLMA 40604 sp [cytoplasm]. KLMA_40604_export sp to cytosol, no gene assigned.
- 8 Ubiquitin for Transfer [cytoplasm] + KLMA_40604_misf_G5 [endoplasmic reticulum] => 8 Ubiquitin [cytoplasm] + KLMA 40604 misf G6 [cytoplasm]. KLMA_40604_Survaliancecplx formation of misfoled protein_Yos9p_Hrd1p_Hrd3p, no gene assigned.
- H2O [cytoplasm] + GTP [cytoplasm] + KLMA 40604 mature[Golgi] [Golgi] => H+ [cytoplasm] + phosphate [cytoplasm] + GDP [cytoplasm] + KLMA_40604_folding [cell envelope]. KLMA 40604 mature LDSV Arf1p Sec3p Sec5p Sec6p Sec8p Sec10p Sec15p Exo70p Exo84p Sec4p Chc1p Clc1p, no gene assigned.
- KLMA 40556 folding [cytoplasm] + KLMA 80155 folding [cytoplasm] + KLMA_50394_folding [cell envelope] + KLMA_70031_folding[Golgi membrane] [Golgi membrane] + KLMA 20498 folding [cytoplasm] + KLMA_40604_folding [cell envelope] => sec_Sec12p_Sar1p_Sec23p_Sec24p_Erv29p_Bet1p_Bos1p_complex [endoplasmic reticulum membrane]. sec_Sec12p_Sar1p_Sec23p_Sec24p_Erv29p_Bet1p_Bos1p_complex_formation, no gene assigned.
- H2O [cytoplasm] + KLMA 50145 translocate 3 [cytoplasm] => KLMA_50145 [endoplasmic reticulum] + KLMA_50145_sp [endoplasmic reticulum]. KLMA_50145 Signal peptidase, no gene assigned.
- Glucose(3)Mannose(9)GlucoseNAc(2)-PP-dolichol [endoplasmic reticulum] + KLMA_50145 [endoplasmic reticulum] => dolichyl phosphate[endoplasmic reticulum] + KLMA_50145_G3M9 [endoplasmic reticulum]. KLMA_50145_ERNG_NG_OSTC_complex ER N-glycosylation, no gene assigned.
- KLMA_50145_sp [endoplasmic reticulum] => KLMA 50145 sp [cytoplasm]. KLMA_50145_export sp to cytosol, no gene assigned.
- 8 Ubiquitin for Transfer [cytoplasm] + KLMA_50145_M9_misf_G5 [endoplasmic reticulum] => 8 Ubiquitin [cytoplasm] + KLMA 50145 M9 misf G6 [cytoplasm]. KLMA 50145 M9 ERADM sec Sbh1p Sss1p Ssh1p Cdc48p Ubx2p Ufd1p Npl4p complex, no gene assigned.
- KLMA 50145 M9 misf G6 [cytoplasm] => 2 N-acetyl-alpha-D-glucosamine 1-phosphate [cytoplasm] + 7 D-mannose [endoplasmic reticulum] + KLMA 50145 misfolding [cytoplasm]. KLMA 50145 M9 ERAD sec Dsk2p Rad23p Png1p Uba1p complex, no gene assigned.
- 2 H2O [cytoplasm] + 2 GTP [cytoplasm] + KLMA 50145 M8 GNG G4 mature[Golgi] [Golgi] => 2 H+ [cytoplasm] + 2 phosphate [cytoplasm] + 2 GDP [cytoplasm] + KLMA 50145 M8 GNG G4 mature COPI G1 [cytoplasm]. KLMA 50145 M8 GNG G4 mature GLER COPI formation Arf1p Gea1p Gea2p Rer1p Erd2p Cop1p Sec26p Sec27p Sec21p Ret2p Sec28p Ret3p, no gene assigned.
- KLMA 50145 M8 GNG G4 mature COPI G1 [cytoplasm] => KLMA_50145_mature [endoplasmic reticulum]. KLMA 50145 M8 GNG G4 mature GLER COPI uncoating and fission Rer1p Ret2p Cop1p Sec27p Sec21p Bet1p, no gene assigned.
- KLMA_50145_mature [endoplasmic reticulum] => KLMA_50145_folding [endoplasmic reticulum membrane]. KLMA_50145_M8_GNG_G4_mature_GLER3_final demand, no gene assigned.
- H2O [cytoplasm] + KLMA 50394 translocate 3 [cytoplasm] => KLMA_50394 [endoplasmic reticulum] + KLMA_50394_sp [endoplasmic reticulum]. KLMA_50394 Signal peptidase, no gene assigned.
- KLMA_50394_sp [endoplasmic reticulum] => KLMA 50394 sp [cytoplasm]. KLMA_50394_export sp to cytosol, no gene assigned.
- 8 Ubiquitin for Transfer [cytoplasm] + KLMA_50394_GPI_G6_M9_misf_G5 [endoplasmic reticulum] => 8 Ubiquitin [cytoplasm] + KLMA 50394 GPI G6 M9 misf G6 [cytoplasm]. KLMA_50394_GPI_G6_M9_Survaliancecplx formation of misfoled protein_Yos9p_Hrd1p_Hrd3p, no gene assigned.
- KLMA 50394 GPI G6 M9 misf G6 [cytoplasm] => 2 N-acetyl-alpha-D-glucosamine 1-phosphate [cytoplasm] + 7 D-mannose [endoplasmic reticulum] + KLMA 50394 misfolding [cytoplasm]. KLMA 50394 GPI G6 M9 ERAD sec Dsk2p Rad23p Png1p Uba1p complex, no gene assigned.
- H2O [cytoplasm] + GTP [cytoplasm] + KLMA 50394 GPI G6 M8 GNG G4 mature[Golgi] [Golgi] => H+ [cytoplasm] + phosphate [cytoplasm] + GDP [cytoplasm] + KLMA_50394_folding [cell envelope]. KLMA 50394 GPI G6 M8 GNG G4 mature LDSV Arf1p Sec3p Sec5p Sec6p Sec8p Sec10p Sec15p Exo70p Exo84p Sec4p Chc1p Clc1p, no gene assigned.
- KLMA 40556 folding [cytoplasm] + KLMA 80155 folding [cytoplasm] + KLMA_50394_folding [cell envelope] + KLMA_70031_folding[Golgi membrane] [Golgi membrane] + KLMA 20498 folding [cytoplasm] => sec_Sec12p_Sar1p_Sec23p_Sec24p_Bet1p_Bos1p_complex [endoplasmic reticulum membrane]. sec_Sec12p_Sar1p_Sec23p_Sec24p_Bet1p_Bos1p_complex_formation, no gene assigned.
- H2O [cytoplasm] + KLMA 50417 translocate 3 [cytoplasm] => KLMA_50417 [endoplasmic reticulum] + KLMA_50417_sp [endoplasmic reticulum]. KLMA_50417 Signal peptidase, no gene assigned.
- KLMA_50417_sp [endoplasmic reticulum] => KLMA 50417 sp [cytoplasm]. KLMA_50417_export sp to cytosol, no gene assigned.
- 8 Ubiquitin for Transfer [cytoplasm] + KLMA_50417_misf_G5 [endoplasmic reticulum] => 8 Ubiquitin [cytoplasm] + KLMA 50417 misf G6 [cytoplasm]. KLMA_50417_Survaliancecplx formation of misfoled protein_Yos9p_Hrd1p_Hrd3p, no gene assigned.
- H2O [cytoplasm] + GTP [cytoplasm] + KLMA 50417 mature[Golgi] [Golgi] => H+ [cytoplasm] + phosphate [cytoplasm] + GDP [cytoplasm] + KLMA_50417_folding [cell envelope]. KLMA 50417 mature LDSV Arf1p Sec3p Sec5p Sec6p Sec8p Sec10p Sec15p Exo70p Exo84p Sec4p Chc1p Clc1p, no gene assigned.
- KLMA 50462 peptide [cytoplasm] => KLMA 50462 peptide [nucleus]. Importing KLMA_50462 into n, no gene assigned.
- KLMA 50462 subunit [nucleus] => KLMA 50462 subunit [cytoplasm]. export KLMA_50462 subunit from n, no gene assigned.
- H2O [cytoplasm] + KLMA 50522 translocate 3 [cytoplasm] => KLMA_50522 [endoplasmic reticulum] + KLMA_50522_sp [endoplasmic reticulum]. KLMA_50522 Signal peptidase, no gene assigned.
- 9 Glucose(3)Mannose(9)GlucoseNAc(2)-PP-dolichol [endoplasmic reticulum] + KLMA_50522 [endoplasmic reticulum] => 9 dolichyl phosphate[endoplasmic reticulum] + KLMA_50522_G3M9 [endoplasmic reticulum]. KLMA_50522_ERNG_NG_OSTC_complex ER N-glycosylation, no gene assigned.
- KLMA_50522_sp [endoplasmic reticulum] => KLMA 50522 sp [cytoplasm]. KLMA_50522_export sp to cytosol, no gene assigned.
- 8 Ubiquitin for Transfer [cytoplasm] + KLMA_50522_M9_misf_G5 [endoplasmic reticulum] => 8 Ubiquitin [cytoplasm] + KLMA 50522 M9 misf G6 [cytoplasm]. KLMA_50522_M9_Survaliancecplx formation of misfoled protein_Yos9p_Hrd1p_Hrd3p, no gene assigned.
- KLMA 50522 M9 misf G6 [cytoplasm] => 18 N-acetyl-alpha-D-glucosamine 1-phosphate [cytoplasm] + 63 D-mannose [endoplasmic reticulum] + KLMA 50522 misfolding [cytoplasm]. KLMA 50522 M9 ERAD sec Dsk2p Rad23p Png1p Uba1p complex, no gene assigned.
- 4 H2O [cytoplasm] + 4 GTP [cytoplasm] + KLMA 50522 M8 GNG G4 mature[Golgi] [Golgi] => 4 H+ [cytoplasm] + 4 phosphate [cytoplasm] + 4 GDP [cytoplasm] + KLMA 50522 M8 GNG G4 mature CPY G1 [vacuole]. KLMA 50522 M8 GNG G4 mature CPYI Gga1p Gga2p Arf1p Apl4p Apl2p Apm1p Aps1p Chc1p Clc1p Pep12p Vps45p Vps5p Swa2p, no gene assigned.
- ATP [cytoplasm] + H2O [cytoplasm] + KLMA 50522 M8 GNG G4 mature CPY G1 [vacuole] => H+ [cytoplasm] + ADP [cytoplasm] + phosphate [cytoplasm] + KLMA 50522 folding [vacuole]. KLMA 50522 M8 GNG G4 mature CPYII Vps4p Vps27p Apl6p Aps3p Apm3p Apl5p Vam3p, no gene assigned.
- H2O [cytoplasm] + KLMA 60108 translocate 3 [cytoplasm] => KLMA_60108 [endoplasmic reticulum] + KLMA_60108_sp [endoplasmic reticulum]. KLMA_60108 Signal peptidase, no gene assigned.
- Glucose(3)Mannose(9)GlucoseNAc(2)-PP-dolichol [endoplasmic reticulum] + KLMA_60108 [endoplasmic reticulum] => dolichyl phosphate[endoplasmic reticulum] + KLMA_60108_G3M9 [endoplasmic reticulum]. KLMA_60108_ERNG_NG_OSTC_complex ER N-glycosylation, no gene assigned.
- KLMA_60108_sp [endoplasmic reticulum] => KLMA 60108 sp [cytoplasm]. KLMA_60108_export sp to cytosol, no gene assigned.
- 8 Ubiquitin for Transfer [cytoplasm] + KLMA_60108_M9_misf_G5 [endoplasmic reticulum] => 8 Ubiquitin [cytoplasm] + KLMA 60108 M9 misf G6 [cytoplasm]. KLMA 60108 M9 ERADM sec Sbh1p Sss1p Ssh1p Cdc48p Ubx2p Ufd1p Npl4p complex, no gene assigned.
- KLMA 60108 M9 misf G6 [cytoplasm] => 2 N-acetyl-alpha-D-glucosamine 1-phosphate [cytoplasm] + 7 D-mannose [endoplasmic reticulum] + KLMA 60108 misfolding [cytoplasm]. KLMA 60108 M9 ERAD sec Dsk2p Rad23p Png1p Uba1p complex, no gene assigned.
- 2 H2O [cytoplasm] + 2 GTP [cytoplasm] + KLMA 60108 M8 GNG G4 mature[Golgi] [Golgi] => 2 H+ [cytoplasm] + 2 phosphate [cytoplasm] + 2 GDP [cytoplasm] + KLMA 60108 M8 GNG G4 mature COPI G1 [cytoplasm]. KLMA 60108 M8 GNG G4 mature GLER COPI formation Arf1p Gea1p Gea2p Rer1p Erd2p Cop1p Sec26p Sec27p Sec21p Ret2p Sec28p Ret3p, no gene assigned.
- KLMA 60108 M8 GNG G4 mature COPI G1 [cytoplasm] => KLMA_60108_mature [endoplasmic reticulum]. KLMA 60108 M8 GNG G4 mature GLER COPI uncoating and fission Rer1p Ret2p Cop1p Sec27p Sec21p Bet1p, no gene assigned.
- H2O [cytoplasm] + KLMA 60158 translocate 3 [cytoplasm] => KLMA_60158 [endoplasmic reticulum] + KLMA_60158_sp [endoplasmic reticulum]. KLMA_60158 Signal peptidase, no gene assigned.
- KLMA_60158_sp [endoplasmic reticulum] => KLMA 60158 sp [cytoplasm]. KLMA_60158_export sp to cytosol, no gene assigned.
- 8 Ubiquitin for Transfer [cytoplasm] + KLMA_60158_misf_G5 [endoplasmic reticulum] => 8 Ubiquitin [cytoplasm] + KLMA 60158 misf G6 [cytoplasm]. KLMA_60158_ERADM_sec_Sbh1p_Sss1p_Ssh1p_Cdc48p_Ubx2p_Ufd1p_Npl4p_complex, no gene assigned.
- 2 H2O [cytoplasm] + 2 GTP [cytoplasm] + KLMA 60158 mature[Golgi] [Golgi] => 2 H+ [cytoplasm] + 2 phosphate [cytoplasm] + 2 GDP [cytoplasm] + KLMA 60158 mature COPI G1 [cytoplasm]. KLMA 60158 mature GLER COPI formation Arf1p Gea1p Gea2p Rer1p Erd2p Cop1p Sec26p Sec27p Sec21p Ret2p Sec28p Ret3p, no gene assigned.
- KLMA 60158 mature COPI G1 [cytoplasm] => KLMA_60158_mature [endoplasmic reticulum]. KLMA 60158 mature GLER COPI uncoating and fission Rer1p Ret2p Cop1p Sec27p Sec21p Bet1p, no gene assigned.
- KLMA_60158_mature [endoplasmic reticulum] => KLMA_60158_folding [endoplasmic reticulum membrane]. KLMA_60158_mature_GLER3_final demand, no gene assigned.
- H2O [cytoplasm] + KLMA 60191 translocate 3 [cytoplasm] => KLMA_60191 [endoplasmic reticulum] + KLMA_60191_sp [endoplasmic reticulum]. KLMA_60191 Signal peptidase, no gene assigned.
- 6 Glucose(3)Mannose(9)GlucoseNAc(2)-PP-dolichol [endoplasmic reticulum] + KLMA_60191 [endoplasmic reticulum] => 6 dolichyl phosphate[endoplasmic reticulum] + KLMA_60191_G3M9 [endoplasmic reticulum]. KLMA_60191_ERNG_NG_OSTC_complex ER N-glycosylation, no gene assigned.
- KLMA_60191_sp [endoplasmic reticulum] => KLMA 60191 sp [cytoplasm]. KLMA_60191_export sp to cytosol, no gene assigned.
- 8 Ubiquitin for Transfer [cytoplasm] + KLMA_60191_M9_misf_G5 [endoplasmic reticulum] => 8 Ubiquitin [cytoplasm] + KLMA 60191 M9 misf G6 [cytoplasm]. KLMA_60191_M9_Survaliancecplx formation of misfoled protein_Yos9p_Hrd1p_Hrd3p, no gene assigned.
- KLMA 60191 M9 misf G6 [cytoplasm] => 12 N-acetyl-alpha-D-glucosamine 1-phosphate [cytoplasm] + 42 D-mannose [endoplasmic reticulum] + KLMA 60191 misfolding [cytoplasm]. KLMA 60191 M9 ERAD sec Dsk2p Rad23p Png1p Uba1p complex, no gene assigned.
- 2 H2O [cytoplasm] + 2 GTP [cytoplasm] + KLMA 60191 M8 GNG G4 mature[Golgi] [Golgi] => 2 H+ [cytoplasm] + 2 phosphate [cytoplasm] + 2 GDP [cytoplasm] + KLMA 60191 M8 GNG G4 mature COPI G1 [cytoplasm]. KLMA 60191 M8 GNG G4 mature GLER COPI formation Arf1p Gea1p Gea2p Rer1p Erd2p Cop1p Sec26p Sec27p Sec21p Ret2p Sec28p Ret3p, no gene assigned.
- KLMA 60191 M8 GNG G4 mature COPI G1 [cytoplasm] => KLMA_60191_mature [endoplasmic reticulum]. KLMA 60191 M8 GNG G4 mature GLER COPI uncoating and fission Rer1p Ret2p Cop1p Sec27p Sec21p Bet1p, no gene assigned.
- H2O [cytoplasm] + KLMA 60272 translocate 3 [cytoplasm] => KLMA_60272 [endoplasmic reticulum] + KLMA_60272_sp [endoplasmic reticulum]. KLMA_60272 Signal peptidase, no gene assigned.